Lactobacillus sp. UBA5813 (Tjmoutinho/Lactobacillus): Valine, leucine and isoleucine degradation
Organism: Lactobacillus sp. UBA5813
4 reactions and 2 genes.
The model file names no subsystems; reactions are grouped by the subsystem or pathway that their identifiers have in BiGG, VMH, KEGG or MetaCyc, so a group may be only a fragment of its pathway.

reaction | equation | compartment | EC | gene rule | PMID
L-Isoleucine:2-oxoglutarate aminotransferase | 2-Oxoglutarate + L-Isoleucine <=> L-Glutamate + 3MOP | cytosol | 2.6.1.42 | 1946729_._3_._peg_._452 | -
L-Valine:2-oxoglutarate aminotransferase | 2-Oxoglutarate + L-Valine <=> L-Glutamate + 3-Methyl-2-oxobutanoate | cytosol | 2.6.1.42, 2.6.1.6 | 1946729_._3_._peg_._452 | -
L-Leucine:2-oxoglutarate aminotransferase | 2-Oxoglutarate + L-Leucine <=> L-Glutamate + 4MOP | cytosol | 2.6.1.42, 2.6.1.6, 2.6.1.67 | 1946729_._3_._peg_._452 | -
acetyl-CoA:propanoyl-CoA 2-C-acetyltransferase | Acetyl-CoA + Propionyl-CoA <=> CoA + 2-Methylacetoacetyl-CoA | cytosol | 2.3.1.16, 2.3.1.9 | 1946729_._3_._peg_._85 | -